AGORA2 Clostridium clostridioforme 90B1, a genome-scale metabolic model of Clostridium clostridioforme 90B1: subsystems with one or two reactions

1. (3S)-3-Hydroxyacyl-CoA:NAD+ oxidoreductase
   (Hydroxymethylphenyl)succinyl-CoA + Nicotinamide adenine dinucleotide <-> Benzoylsuccinyl-CoA + proton + Nicotinamide adenine dinucleotide - reduced  (cytosol)
   Genes: HMPREF1086_RS15215
2. 4-Carboxymethyl-4-methylbut-2-en-1,4-olide methylmutase
   4-Methylmuconolactone <-> 3-Methylmuconolactone  (cytosol)
   Genes: WP_002584181.1
Subsystem: Toluene degradation

1. 2-Aminoadipate 6-semialdehyde, EC 1.2.1.31, 1.4.1.18
   L-allysine -> Water + proton + 1-piperideine-6-carboxylate  (cytosol)
   Genes: WP_002586209.1
Subsystem: Tropane, piperidine and pyridine alkaloid biosynthesis

1. O-Acetyl-L-serine acetate-lyase (adding N6-substituted adenine)
   O-Acetyl-L-serine + trans-Zeatin <-> Acetate + proton + Lupinate  (cytosol)
   Genes: WP_002588415.1
Subsystem: Zeatin biosynthesis

1. biuret amidohydrolase
   Biuret + Water <-> Allophanate + Ammonium  (cytosol)
   Genes: WP_002588138.1 or WP_002583431.1 or HMPREF1086_RS05645
2. Biuret amidohydrolase
   Biuret + Water + proton <-> Carbon dioxide + Ammonium + Urea  (cytosol)
   Genes: HMPREF1086_RS05645 or WP_002588138.1 or WP_002583431.1
Subsystem: Atrazine degradation

1. 4-Carboxy-2-hydroxymuconate semialdehyde Hydrolase
   4-Carboxy-2-hydroxymuconate semialdehyde + Water <-> 4-Carboxy-2-oxo-4-pentenoate + Formate + proton  (cytosol)
   Genes: HMPREF1086_RS03790
2. 4-carboxymuconolactone decarboxylase, EC 4.1.1.44
   2-Carboxy-2,5-dihydro-5-oxofuran-2-acetate + proton -> 5-Oxo-4,5-dihydrofuran-2-acetate + Carbon dioxide  (cytosol)
   Genes: HMPREF1086_RS14375 or WP_002585584.1
Subsystem: Benzoate degradation

1. CDP-4-dehydro-3,6-dideoxy-D-glucose:NAD+ 3-oxydoreductase
   CDP-4-dehydro-3-6-dideoxy-D-glucose + Water + Nicotinamide adenine dinucleotide <-> CDP-4-dehydro-6-deoxy-D-glucose + proton + Nicotinamide adenine dinucleotide - reduced  (cytosol)
   Genes: WP_002588336.1 or WP_002587544.1
2. CDP-4-dehydro-3,6-dideoxy-D-glucose:NADP+ 3-oxydoreductase
   CDP-4-dehydro-3-6-dideoxy-D-glucose + Water + Nicotinamide adenine dinucleotide phosphate <-> CDP-4-dehydro-6-deoxy-D-glucose + proton + Nicotinamide adenine dinucleotide phosphate - reduced  (cytosol)
   Genes: WP_002588336.1 or WP_002587544.1
Subsystem: Polyketide sugar unit biosynthesis

1. 2,6-dihydroxypseudooxynicotine hydrolase
   2,6-Dihydroxypseudooxynicotine + Water <-> 2,6-Dihydroxypyridine + 4-Methylaminobutyrate + proton  (cytosol)
   Genes: HMPREF1086_RS03790
Subsystem: Nicotine degradation

1. B-galactosidase (Lactulose)
   Water + Lactulose -> D-Fructose + D-Galactose  (cytosol)
   Genes: 999409.3.1288_12.peg or 999409.3.143_16.peg
Subsystem: Heparan sulfate degradation

1. Glutamyl-tRNA synthetase, EC 6.1.1.17
   ATP + L-glutamate + tRNA (Glu) -> AMP + L-Glutamyl-tRNA(Glu) + Diphosphate  (cytosol)
   Genes: HMPREF1086_RS14840
Subsystem: tRNA Charging

1. Hg:NADP+ oxidoreductase
   Mercury + Nicotinamide adenine dinucleotide phosphate <-> proton + Hg2+ + Nicotinamide adenine dinucleotide phosphate - reduced  (cytosol)
   Genes: HMPREF1086_RS17980
Subsystem: Inorganic ion metabolism

1. 2-Hydroxy-6-oxo-7-methylocta-2,4-dienoate acylhydrolase
   2-Hydroxy-6-oxo-7-methylocta-2,4-dienoate + Water <-> proton + Isobutyrate, 2-Methylpropanoate + 2-Oxopent-4-enoate  (cytosol)
   Genes: HMPREF1086_RS03790
2. 2-hydroxymuconic semi-aldehyde (m-xylene)
   Acetate + proton + 2-Oxopent-4-enoate <-> 2-Hydroxy-6-oxo-hept-2,4-dienoate + Water  (cytosol)
   Genes: HMPREF1086_RS03790
Subsystem: Xylene degradation

1. Beta-Galactosidase, EC 3.2.1.23
   gibberellin A1(1-) + Water -> GA2 + D-Galactose  (cytosol)
   Genes: WP_002584604.1 or HMPREF1086_RS08165 or HMPREF1086_RS00610 or HMPREF1086_RS25270 or HMPREF1086_RS05920 or WP_002584375.1 or HMPREF1086_RS25295 or HMPREF1086_RS06280
Subsystem: Glycosphingolipid metabolism

1. Propanoyl Coenzyme A C-Acyltransferase cytosolic
   3a,7a-Dihydroxy-5b-24-oxocholestanoyl-CoA + Coenzyme A -> chenodeoxycholoyl coenzyme a + Propanoyl-CoA  (cytosol)
   Genes: WP_038259377.1 or HMPREF1086_RS06060 or HMPREF1086_RS10140
2. Alcohol Dehydrogenase Bile Acid Biosynthesis
   Nicotinamide adenine dinucleotide + 5beta-cholestane-3alpha,7alpha,26-triol <-> proton + Nicotinamide adenine dinucleotide - reduced + 3alpha,7alpha-dihydroxy-5beta-cholestan-26-al  (cytosol)
   Genes: HMPREF1086_RS12750 or WP_002585977.1 or HMPREF1086_RS26535 or WP_002583250.1 or HMPREF1086_RS17895 or HMPREF1086_RS19105 or HMPREF1086_RS19100
Subsystem: Bile acid synthesis

1. cis-2-Methyl-5-isopropylhexa-2,5-dienal dehydrogenase
   cis-2-Methyl-5-isopropylhexa-2,5-dienal + Water + Nicotinamide adenine dinucleotide <-> cis-2-Methyl-5-isopropylhexa-2,5-dienoic acid + 2 proton + Nicotinamide adenine dinucleotide - reduced  (cytosol)
   Genes: HMPREF1086_RS18230 or WP_002583313.1
2. trans-2-Methyl-5-isopropylhexa-2,5-dienal dehydrogenase
   Water + Nicotinamide adenine dinucleotide + trans-2-Methyl-5-isopropylhexa-2,5-dienal <-> 2 proton + Nicotinamide adenine dinucleotide - reduced + trans-2-Methyl-5-isopropylhexa-2,5-dienoic acid  (cytosol)
   Genes: HMPREF1086_RS18230 or WP_002583313.1
Subsystem: Limonene and pinene degradation

1. N-Methyl-2-oxoglutaramate methylamidohydrolase
   Water + N-Methyl-2-oxoglutaramate <-> 2-Oxoglutarate + methylammonium  (cytosol)
   Genes: WP_002587707.1
Subsystem: Primary amine metabolism

1. Spore photoproduct lyase (EC 4.1.99.-)
   2-Methylnaphthalene + Fumarate -> Naphthyl-2-methyl-succinic acid  (cytosol)
   Genes: HMPREF1086_RS09955
2. Acetyl-CoA:acetoacetyl-CoA transferase, alpha subunit (EC 2.8.3.8), EC 2.8.3.-
   Naphthyl-2-methyl-succinic acid + Succinyl-CoA <-> Naphthyl-2-methyl-succinyl-CoA + Succinate  (cytosol)
   Genes: HMPREF1086_RS00815 and (HMPREF1086_RS00815 or HMPREF1086_RS26750)
Subsystem: Naphthalene degradation

1. Oxalate:CoA ligase (AMP-forming), EC 6.2.1.8
   ATP + Coenzyme A + proton + oxalate(2-) <-> AMP + oxalyl-CoA + Diphosphate  (cytosol)
   Genes: HMPREF1086_RS03840
Subsystem: Oxalate metabolism

1. (Z)-phenylacetaldehyde-oxime hydro-lyase
   (Z)-Phenylacetaldehyde oxime <-> Benzyl cyanide + Water  (cytosol)
   Genes: WP_002584166.1 or WP_002586040.1 or HMPREF1086_RS04175 or HMPREF1086_RS01560 or WP_002583943.1 or WP_002583663.1 or HMPREF1086_RS10830
Subsystem: Cyanoamino acid metabolism

1. ATP:protein-L-histidine N(pi)-phosphotransferase
   ATP + Protein histidine -> ADP + proton + Protein N-pros-phosphohistidine  (cytosol)
   Genes: HMPREF1086_RS18005 or WP_002583272.1
Subsystem: Histone phosphorylation

1. Inorganic Diphosphatase, EC 3.6.1.1
   Water + Diphosphate -> proton + 2 hydrogenphosphate  (cytosol)
   Genes: HMPREF1086_RS14625 or HMPREF1086_RS11565 or WP_002585896.1
Subsystem: Oxidative phosphorylation

1. pheophorbide-a hydrolase (decarboxylating)
   Water + Pheophorbide a <-> Carbon dioxide + methanol + Pyropheophorbide a  (cytosol)
   Genes: HMPREF1086_RS03865
Subsystem: Porphyrin and chlorophyll metabolism

1. RE1944, EC 2.3.1.65
   ATP + Lipoate <-> lipoyl-AMP(1-) + Diphosphate  (cytosol)
   Genes: HMPREF1086_RS19225
Subsystem: Lipoate metabolism

1. Sedoheptulose 1,7-bisphosphate 1-phosphohydrolase
   Water + Sedoheptulose 1,7-bisphosphate -> hydrogenphosphate + Sedoheptulose 7-phosphate  (cytosol)
   Genes: HMPREF1086_RS12770 or HMPREF1086_RS05840
Subsystem: Carbon fixation in photosynthetic organisms

1. Isochorismate pyruvate-lyase (salicylate-forming), EC 4.1.99.-
   Isochorismate -> Pyruvate + Salicylic acid, o-Hydroxybenzoic acid  (cytosol)
   Genes: HMPREF1086_RS09955
Subsystem: Biosynthesis of siderophore group nonribosomal peptides

1. Selenophosphate Synthase, EC 2.7.9.3
   ATP + Water + Selenide -> AMP + hydrogenphosphate + Selenophosphate  (cytosol)
   Genes: HMPREF1086_RS00330
Subsystem: Selenoamino acid metabolism

1. Superoxide Dismutase, EC 1.15.1.1
   2 proton + 2 superoxide -> Hydrogen peroxide + O2  (cytosol)
   Genes: HMPREF1086_RS08840
2. hydrogen peroxide reductase (thioredoxin), EC 1.11.1.7
   Hydrogen peroxide + Reduced thioredoxin -> 2 Water + Oxidized thioredoxin  (cytosol)
   Genes: HMPREF1086_RS12120 or HMPREF1086_RS00335 or HMPREF1086_RS25415
Subsystem: ROS detoxification